Lactobacillus reuteri ATCC 53608 (Tjmoutinho/Lactobacillus): Exchange and demand reactions
Organism: Limosilactobacillus reuteri subsp. suis
84 reactions.

Boundary reactions, extracellular, both ways: H+; L-methionine R-oxide; Pb; Glycine; Salicin; Cd2+; GLUM; D-Fructose; H2O; L-Glutamate; Na+; Cu2+; Glycerol-3-phosphate; L-Arabinose; D-Mannitol; GLCN; NH3; L-Arginine; Ornithine; Fe2+; Maltose; Glycerol; Phosphate; L-Methionine; Zn2+; D-Glucose; Sucrose; Dulcose; D-Serine; L-Serine; Xylose; D-Methionine; N-Acetyl-D-glucosamine; Ursin; XAN; Riboflavin; Sorbitol; D-Alanine; Galactose; Mg; L-Malate; D-Mannose; L-Lysine; fe3; Mn2+; Co2+; L-Methionine S-oxide; Cl-; 2-Oxoglutarate; Hg2+; TRHL; HYXN; BIOT; O2; Uracil; L-Glutamine; K+; Thiamin; CELB; CO2; Heme; Menaquinone 7; Gly-Leu; L-Valine; Guanosine; Ala-Leu; Dephospho-CoA; CoA; Gly-Tyr; Gly-Phe; L-Isoleucine; ocdca; Spermidine; Sulfate; Ca2+; S-Methyl-L-methionine; S-Ribosylhomocysteine; Oxidized glutathione; 4-Hydroxybenzoate; L-Tryptophan; Folate; NADP; L-Histidine.
Boundary reactions, cytosol, both ways: Biomass.